One subsystem of MegaModel for ASV00903 from 7 GCFs (ModelSEED/ProjectNotebooks), a genome-scale metabolic model of an organism or community that the file does not name: 3 reactions and 1 gene.
The model file names no subsystems; reactions are grouped by the subsystem or pathway that their identifiers have in BiGG, VMH, KEGG or MetaCyc, so a group may be only a fragment of its pathway.

- 2-methylacetoacetyl-CoA(4-) + CoA -> Propanoyl-CoA + Acetyl-CoA in the cytosol. 2-Methylacetyl-CoA thiolase (EC 2.3.1.16), encoded by LCK_RS08895.
- 4-methyl-2-oxopentanoate + CoA + NAD+ <-> CO2 + Isovaleryl-CoA + NADH in the cytosol. 2-oxoisovalerate dehydrogenase (acylating; 4-methyl-2-oxopentaoate) (EC 1.2.1.25), no gene assigned.
- 3-methyl-2-oxopentanoate + CoA + NAD+ -> 2-methylbutanoyl-CoA(4-) + CO2 + NADH in the cytosol. 2-oxoisovalerate dehydrogenase (acylating; 3-methyl-2-oxopentanoate) (EC 1.2.1.25), no gene assigned.

Subsystem: Valine, leucine and isoleucine degradation